Roseibacterium-elongatum (paromita98/RECONSTRUCTION-OF-GENOME-SCALE-METABOLIC-MODEL): D-galactose degradation IV
Organism: Roseicyclus elongatus
26 reactions.

- NAD + Glycerol ⇌ H+ + NADH + D-Glyceraldehyde in the cytosol. Glycerol:NAD+ oxidoreductase (EC 1.1.1.1), no gene assigned.
- NADP + Glycerol ⇌ H+ + NADPH + D-Glyceraldehyde in the cytosol. Glycerol:NADP+ oxidoreductase (EC 1.1.1.21, 1.1.1.139), no gene assigned.
- NADP + Xylitol ⇌ H+ + NADPH + Xylose in the cytosol. Xylitol:NADP+ oxidoreductase (EC 1.1.1.21, 1.1.1.139), no gene assigned.
- NAD + L-Lyxitol ⇌ H+ + NADH + L-Arabinose in the cytosol. L-Arabitol:NAD+ 1-oxidoreductase (EC 1.1.1.21, 1.1.1.139), no gene assigned.
- NADP + L-Lyxitol ⇌ H+ + NADPH + L-Arabinose in the cytosol. L-Arabitol:NADP+ 1-oxidoreductase (EC 1.1.1.21, 1.1.1.139), no gene assigned.
- NADP + Sorbitol ⇌ H+ + D-Glucose + NADPH in the cytosol. D-Glucitol:NADP+ 1-oxidoreductase (EC 1.1.1.21, 1.1.1.139), no gene assigned.
- NADP + 1,2-Propanediol ⇌ H+ + NADPH + Lactaldehyde in the cytosol. Propane-1,2-diol:NAD+ 1-oxidoreductase (EC 1.1.1.21, 1.1.1.139), no gene assigned.
- NAD + Lactaldehyde ⇌ H+ + NADH + 2-Oxopropanal in the cytosol. Lactaldehyde:NAD+ 1-oxidoreductase (EC 1.1.1.21, 1.1.1.139), no gene assigned.
- NAD + D-Lactaldehyde ⇌ H+ + NADH + 2-Oxopropanal in the cytosol. (R)-Lactaldehyde:NAD+ oxidoreductase (EC 1.1.1.21, 1.1.1.139), no gene assigned.
- NAD + L-Lactaldehyde ⇌ H+ + NADH + 2-Oxopropanal in the cytosol. Lactaldehyde:NAD+ 1-oxidoreductase (EC 1.1.1.21, 1.1.1.139), no gene assigned.
- NAD + Alditol ⇌ H+ + NADH + Aldose in the cytosol. Alditol:NAD+ 1-oxidoreductase (EC 1.1.1.21, 1.1.1.139), no gene assigned.
- NADP + Alditol ⇌ H+ + NADPH + Aldose in the cytosol. Alditol:NADP+ 1-oxidoreductase (EC 1.1.1.21, 1.1.1.139), no gene assigned.
- H+ + NADH + Galactose ⇌ NAD + Dulcose in the cytosol. galactitol:NAD+ 1-oxidoreductase (EC 1.1.1.21, 1.1.1.139), no gene assigned.
- H+ + NADPH + Galactose ⇌ NADP + Dulcose in the cytosol. galactitol:NADP+ 1-oxidoreductase (EC 1.1.1.21, 1.1.1.139), no gene assigned.
- H+ + NADH + beta D-Galactose ⇌ NAD + Dulcose in the cytosol. galactitol:NAD+ 1-oxidoreductase (EC 1.1.1.21, 1.1.1.139), no gene assigned.
- H+ + NADH + alpha-D-Galactose ⇌ NAD + Dulcose in the cytosol. galactitol:NAD+ 1-oxidoreductase (EC 1.1.1.21, 1.1.1.139), no gene assigned.
- H+ + NADPH + beta D-Galactose ⇌ NADP + Dulcose in the cytosol. galactitol:NADP+ 1-oxidoreductase (EC 1.1.1.21, 1.1.1.139), no gene assigned.
- H+ + NADPH + alpha-D-Galactose ⇌ NADP + Dulcose in the cytosol. galactitol:NADP+ 1-oxidoreductase (EC 1.1.1.21, 1.1.1.139), no gene assigned.
- NADP + Xylitol ⇌ H+ + NADPH + alpha-D-Xylose in the cytosol. xylitol:NADP+ oxidoreductase (EC 1.1.1.21, 1.1.1.139), no gene assigned.
- NADP + Xylitol ⇌ H+ + NADPH + beta-D-Xylose in the cytosol. xylitol:NADP+ oxidoreductase (EC 1.1.1.21, 1.1.1.139), no gene assigned.
- NAD + L-Lyxitol ⇌ H+ + NADH + beta-L-Arabinose in the cytosol. L-Arabitol:NAD+ 1-oxidoreductase (EC 1.1.1.21, 1.1.1.139), no gene assigned.
- NADP + L-Lyxitol ⇌ H+ + NADPH + beta-L-Arabinose in the cytosol. L-Arabitol:NADP+ 1-oxidoreductase (EC 1.1.1.21, 1.1.1.139), no gene assigned.
- NAD + L-Lyxitol ⇌ H+ + NADH + alpha-L-Arabinose in the cytosol. L-Arabitol:NAD+ 1-oxidoreductase (EC 1.1.1.21, 1.1.1.139), no gene assigned.
- NADP + L-Lyxitol ⇌ H+ + NADPH + alpha-L-Arabinose in the cytosol. L-Arabitol:NADP+ 1-oxidoreductase (EC 1.1.1.21, 1.1.1.139), no gene assigned.
- NADP + (2S)-propane-1,2-diol ⇌ H+ + NADPH + L-Lactaldehyde in the cytosol. Propane-1,2-diol:NAD+ 1-oxidoreductase (EC 1.1.1.21, 1.1.1.139), no gene assigned.
- NADP + (R)-1,2-Propanediol ⇌ H+ + NADPH + D-Lactaldehyde in the cytosol. Propane-1,2-diol:NAD+ 1-oxidoreductase (EC 1.1.1.21, 1.1.1.139), no gene assigned.